Exchange and demand reactions in an organism or community that the file does not name
Subsystem of caujManual5a (davinsaviro/21soilGEMs), a genome-scale metabolic model of an organism or community that the file does not name. It holds 900 reactions.

Boundary reactions, extracellular, leaves the system: Protocatechuate; Benzoate; D-Fructose; L-Lysine; 2-phenylacetate; 2-Dehydro-D-gluconate; 4-Hydroxybenzoate; GABA; cis-Aconitate; Acetate; 2-Oxoglutarate; L-Alanine; L-Arginine; L-Aspartate; Catechol; Choline; Citrate; Co2+; Coniferol; L-Cysteine; D-Lactate; ddca; Fe2+; Fumarate; Gallate; GLCN; L-Glutamate; D-Glyceraldehyde; BET; Glycolate; Glycerol; Glycine; H2; H2CO3; Palmitate; L-Histidine; Isocitrate; L-Isoleucine; L-Lactate; L-Leucine; L-Phenylalanine; Propionate; L-Proline; Putrescine; Quinate; D-Ribose; L-Serine; Spermidine; 4-Coumarate; Taurine; L-Threonine; Toluol; H2S2O3; L-Tyrosine; L-Valine; Vanillin; 2-keto-3-deoxygluconate; 3-Oxoadipate; Hexahydrobenzoic acid; Nitrite; H2O2; GSH; Urea; Sucrose; Sulfite; 2-Oxobutyrate; BIOT; L-Inositol; Acetoacetate; CELB; Adenosine; 4-Oxobutanoate; L-Sorbose; Brachiose; HYXN; L-Homoserine; 2-Oxoadipate; Deoxyguanosine; XAN; L-Lactaldehyde; Hydrouracil; N-Acetylornithine; N-Carbamoyl-L-aspartate; Acrylate; Deoxyuridine; 2-Oxopropanal; alpha-Tolualdehyde; N-Acetyl-L-glutamate; 3-Hydroxyanthranilate; Urocanate; Glucarate; L-Histidinol; PAN; Deoxycytidine; L-2-Aminoadipate; Ala-Ala; S-Formylglutathione; O-Acetyl-L-homoserine; TRHL; Benzene; Thyminose; Sinapyl alcohol; L-3-Cyanoalanine; 4-Acetamidobutanoate; (R)-S-Lactoylglutathione; 2-Aminomuconate semialdehyde; 1-Pyrroline-5-carboxylate; tetrahydrodipicolinate; 2,3-Dihydroxy-isovalerate; Allysine; N-Pantothenoylcysteine; N-Succinyl-L-2-amino-6-oxopimelate; Acetol; Phenethylamine; alpha-Ribazole; Methylimidazoleacetaldehyde; N-Succinyl-L-glutamate 5-semialdehyde; N4-Acetylaminobutanal; p-Tolualdehyde; m-Tolualdehyde; o-Tolualdehyde; Dihydro-3-coumaric acid; (S)-3-Sulfolactate; Paraxanthine; S-(Hydroxymethyl)glutathione; Devoton; D-Glucose; D-Glucosamine phosphate; 2-Phosphoglycolate; D-erythro-imidazol-glycerol-phosphate; Phosphoenolpyruvate; Isopentenyldiphosphate; DMAPP; APS; 8-amino-2,12,12-trihydroxy-4,4a,5a,6,9,10,11,11a,12,12a-decahydro-[1,3,2]dioxaphosphinino[4',5':5,6]pyrano[3,2-g]pteridine 2-oxide; GMP; AMP; cAMP; Glycerol-3-phosphate; Nicotinamide ribonucleotide; dAMP; alpha-Ribazole 5'-phosphate; dTMP; Inositol 1-phosphate; D-glucose-6-phosphate; D-fructose-1-phosphate; D-fructose-6-phosphate; Glucose-1-phosphate; UDP-glucose; Glucosaminate.
Boundary reactions, extracellular, leaves the system: D-Mannose; 2,3-Dihydroxybenzoate; Oxalate; beta-D-Glucose; LACT; ALPHA-D-GLUCOSE; Carnitine; D-Aspartate; Glutarate; Melitose; Phycite; L-Rhamnose; D-Ornithine; meso-Tartrate; Cl-; D-Lysine; D-Proline; D-Arginine; D-Tagatose; Naphthalene; Tartrate; Salicin; L-Galactose; FRUCTOSE; Thiobenzamide.
Boundary reactions, extracellular, both ways: CO2; H2O; H+; Phosphate; Sulfate; Succinate; O2; NH3.
Boundary reactions, extracellular, closed by default: Ethanol; S-Adenosyl-L-methionine; S-Adenosyl-homocysteine; Pyruvate; A; AH2; Heme; Oxaloacetate; Amino acid; Glyoxalate; Formate; Carboxylic acid; L-Glutamine; Formaldehyde; RCHO; L-Ascorbate; L-Methionine; Ornithine; L-Tryptophan; Acetaldehyde; S; beta-Alanine; Tetrahydrofolate; Uracil; Anthranilate; Pyrroloquinoline-quinone; Galactose; Cytochrome c3+; Cytochrome c2+; Oxidized glutathione; Methanol; D-Alanine; Reducedferredoxin; Oxidizedferredoxin; N-Acetyl-D-glucosamine; 3-Methyl-2-oxobutanoate; 5-10-Methylenetetrahydrofolate; Phenol; Adenine; L-Malate; L-Amino acid; L-Asparagine; Nicotinamide; Homocysteine; 2-Oxo acid; Fatty acid; Phenylpyruvate; Hydroxypyruvate; HCN; Thymine; Agmatine; Xylose; Glycerone; Aminoethanol; Gluconolactone; Acetone; Maltose; Sarcosine; Thymidine; D-Glutamate; Methanamine; 3-Oxopropanoate; 4MOP; 10-Formyltetrahydrofolate; CO; Guanine; Nitrate; Lipoamide; Pyridoxal; Chorismate; Niacin; Prephenate; Riboflavin; Glycerate; L-Arabinose; Benzaldehyde; Glycolaldehyde; Dihydrobiopterin; Neu5Ac; Tetrahydrobiopterin; Androstenedione; H2S; Inosine; Orotate; Uridine; Creatine; 2-Aminoglutaric acid; Mg; D-Ribulose; D-Lyxulose; L-Lyxulose; Pyridoxol; Citrulline; L-Kynurenine; D-Galacturonate; S-Dihydroorotate; Reduced rubredoxin; trdrd; trdox; Phosphatidylglycerol; L-Dopa; Urate; Starch; Retinal; Xylitol; Malonate; Guanosine; QH2; D-Mannitol; Penam; Tryptamine; Q; MTTL; Cyclohexanone; Dihydrofolate; (E)-Cinnamate; 5-Aminolevulinate; 5-Aminopentanoate; 2,5-Dioxopentanoate; N-Carbamoylputrescine; N-Formimino-L-glutamate; 5-Methyltetrahydrofolate; L-Aspartate4-semialdehyde; 5-10-Methenyltetrahydrofolate; indol; Estrone; Chinone; Retinol; Ribitol; Cytidine; Propanal; Tyramine; Itaconate; L-Cystine; Shikimate; D-Malate; Allantoate; Folate; L-Cysteate; D-Mannonate; Pantoate; Quinol; NO; PM; Testosterone; (CH3)2NH; Homogentisate; L-Arabinonate; Arterenol; 4-Aminobutanal.
Boundary reactions, extracellular, closed by default: Deoxyadenosine; Mandelonitrile; ABEE; Betaine aldehyde; Dihydrolipoamide; 3-Hydroxybenzoate; Sulfoacetaldehyde; Oxopent-4-enoate; Ureidoglycolate; 3-Sulfinoalanine; Protein histidine; 3-Dehydro-L-gulonate; Gentisate; p-Hydroxybenzaldehyde; Indoleacetaldehyde; Higher fatty acid; 1,2-Diacyl-sn-glycerol; 4-Hydroxyphenylacetate; N-Acetyl-D-mannosamine; Reduced adrenodoxin; LL-2,6-Diaminopimelate; Oxidized adrenodoxin; gamma-Glutamylcysteine; 3MOP; 5-Dehydro-4-deoxy-D-glucarate; meso-2,6-Diaminopimelate; 2-Hydroxymuconic semialdehyde; 2-Dehydro-3-deoxy-L-pentonate; 2-Inosose; O2-; Amylose; D-Serine; DTYL; Siroheme; Serotonin; L-Adrenaline; Creatinine; D-Cysteine; Sorbitol; Gulonate; Propynoate; SALC; (-)-acetoin; D-Glutamine; Pretyrosine; mql7; Pantetheine; Sphinganine; (R)-Prunasin; Hexalin; D-Mucic acid; D-Galactonate; Isochorismate; ALCTT; D-Fructuronate; Dihydrothymine; Dihydropteroate; Ferricytochrome; Ferrocytochrome; Porphobilinogen; D-Lactaldehyde; 5-Dehydroquinate; Estradiol; Indoleacetate; Mercaptopyruvate; 2-Dehydropantoate; O-Acetyl-L-serine; 1,3-Propanediamine; Allophanate; Hydracrylic acid; 6-Hydroxynicotinate; Hydroxymethylbilane; 4-Guanidinobutanoate; 4-Maleylacetoacetate; 7-8-Diaminononanoate; L-Gulonolactone; N-Carbamoylsarcosine; N-Formyl-L-glutamate; UroporphyrinogenIII; Fumarylacetoacetate; ProtoporphyrinogenIX; (R)-3-Hydroxybutanoate; 8-Amino-7-oxononanoate; L-Arabinono-1,4-lactone; O-Succinyl-L-homoserine; 4-Hydroxy-2-oxoglutarate; N-Acetyl-D-chondrosamine; Tartronate semialdehyde; 2-Hydroxycyclohexan-1-one; 4-Trimethylammoniobutanal; trans-4-Hydroxy-L-proline; Homoprotocatechuate; 3-Carboxy-cis,cis-muconate; L-Glutamate5-semialdehyde; p-hydroxyphenylpyruvate; 4-methylthio 2-oxobutyrate; gamma-butyrobetaine; KDO; Caffeate; 2-Dehydro-3-deoxy-D-galactonate; 1-Aminocyclopropane-1-carboxylate; 2-Acetamido-5-oxopentanoate; N-(6-Aminohexanoyl)-6-aminohexanoate; 4-Carboxymuconolactone; Toxopyrimidine; 6-hydroxymethyl dihydropterin; Cl-; ROH; H2CO3; PQQH2; Butanal; Cys-Gly; Toluate; Selenide; o-Cresol; 2-Furoate; Carbamate; Linamarin; Phthalate; Vitamin K; Acrylamide; Cadaverine; Chitobiose; Dulcose; Mesaconate; Thiocyanate; Xanthosine; ACTN; 2-Propanol; 2-Oxepanone; Glyceride; Aminoacetone; Dethiobiotin; L-Histidinal; Thiocysteine; (S)-Mandelate; Lipoylprotein; Vitamin K1; Ureidoglycine; Benzoylformate; Leukotriene C4; Maleylpyruvate; Methylmalonate; Protoporphyrin; o-Aminomuconate; Maleylacetate; 2-Methylcitrate; Citraconate; D-Phenylalanine; (2R)-2-azaniumyl-4-{[(2R)-2-azaniumyl-2-carboxylatoethyl]sulfanyl}butanoate.
Boundary reactions, extracellular, closed by default: R-S-Glutathione; (S)-(+)-allantoin; (S)-2-Aminobutanoate; 2-Fluorobenzoate; 3-Fluorobenzoate; 4-Fluorobenzoate; Thiopurine; L-Leucyl-protein; Precorrin 2; 2-Hydroxymuconate; 2-Isopropylmalate; 2-Phenylacetamide; 3-Fumarylpyruvate; N-Methylhydantoin; Perillaldehyde; Protein glutamine; D-Citramalate; S-Citramalate; 2-Isopropylmaleate; 3-Dehydroshikimate; 3-Ureidopropanoate; p-Coumaryl alcohol; 4-Guanidinobutanal; Acetone cyanhydrin; Glucurone; Cerebroside; Indole-3-acetamide; N-Formylkynurenine; N-Acetylmuramate; N-Acetylputrescine; Succinylbenzoate; Reduced flavodoxin; 2,5-diketo-D-gluconate; 4-Imidazoleacetate; Oxidized flavodoxin; (2-Naphthyl)methanol; 3-Methylcatechol; 3-Dehydrosphinganine; L-Methionine S-oxide; N-Acetylmuramoyl-Ala; 1,2-Naphthalenediol; Reduced flavoprotein; BDOH; 2,6-Dihydroxypyridine; 3-Hydroxybenzaldehyde; 4-Guanidinobutanamide; N-Ribosylnicotinamide; Oxidized flavoprotein; (5-L-Glutamyl)-peptide; 1-Aminopropan-2-ol; (S)-4-Hydroxymandelate; 1-Hydroxy-2-naphthoate; CoproporphyrinogenIII; 5-Oxopentanoate; L-2,4-Diaminobutyrate; L-3-Amino-isobutyrate; N2-Succinyl-L-arginine; Phytonadiol; Bis(3-aminopropyl)amine; L-Argininosuccinate; N2-Succinyl-L-ornithine; cis-4-Hydroxy-D-proline; 4-Oxalocrotonate; 2,3,6-Trihydroxypyridine; 2-trans,6-trans-Farnesal; 5-Formyltetrahydrofolate; L-2-Amino-acetoacetate; Mg-protoporphyrin IX; 3-oxoadipate-enol-lactone; 4-Hydroxy-2-oxovalerate; 4-Hydroxybenzoylformate; Monocarboxylic acid amide; 2-Pyrone-4,6-dicarboxylate; 4-Imidazolone-5-propanoate; Quinolinate; (5-L-Glutamyl)-L-amino acid; L-Glutamate1-semialdehyde; (S)-4-Hydroxymandelonitrile; Dopamine; 4-Hydroxyphenylacetaldehyde; 2-Oxo-5-guanidinopentanoate; Protocatechuatealdehyde; 2,3-Dihydroxyphenylpropanoate; 5-Carboxy-2-oxohept-3-enedioate; cis-Benzeneglycol; 4-Carboxy-4-hydroxy-2-oxoadipate; N-Acetyl-D-glucosamine 6-sulfate; Tetrahydropteroyltri-L-glutamate; 2-Oxo-3-hydroxyisovalerate; 5-Carboxymethyl-2-hydroxymuconate; 2-isopropyl-3-oxosuccinate; (2R)-2,3-dihydroxy-3-methylbutanoate; 3-Hydroxy-L-1-pyrroline-5-carboxylate; 4-Carboxy-2-hydroxy-cis,cis-muconate; 2,5-Diketo-3-deoxy-D-gluconate; 2-Amino-3-carboxymuconate semialdehyde; 3-Isopropylmalate; Carboxybiotin-carboxyl-carrier protein; N-Succinyl-L-2,6-diaminopimelate; S-Adenosyl-4-methylthio-2-oxobutanoate; 4-Carboxymethylenebut-2-en-4-olide; 4-Oxalomesaconate; 2-Hydroxy-6-oxonona-2,4-diene-1,9-dioate; 4-Carboxy-2-hydroxymuconate semialdehyde; 5-Methyltetrahydropteroyltri-L-glutamate; 3alpha,7alpha-Dihydroxy-5beta-cholestanate; Toluene-cis-dihydrodiol; 5-Carboxymethyl-2-hydroxymuconic semialdehyde; cis-2-Chlorodienelactone; 15(S)-HETE; Phthalate-4,5-cis-dihydrodiol; 5(S)-HETE; 3-Methylhistamine; Imidazole acetaldehyde; Dhurrin; 5'-Deoxyadenosine; Selenomethionine; 5(S)-HPETE; Oxidized azurin; Reduced azurin; e-; 4-Carboxy-2-oxo-3-hexenedioate; Oxalosuccinate; 5beta-Cholestane-3alpha,7alpha,26-triol; 3alpha,7alpha-Dihydroxy-5beta-cholestan-26-al; Urocortisone; Urocortisol; 5beta-Pregnane-3alpha,21-diol-11,20-dione; 3alpha-Hydroxy-5beta-pregnane-20-one; Cortolone; Cortol; 3alpha,20alpha,21-Trihydroxy-5beta-pregnane-11-one; Diol; Deoxyinosine; L-Allothreonine; 3-Sulfinopyruvate; 3-Sulfopyruvate; Oxaloglutarate; 3,4-Dihydroxyphenylethyleneglycol; 3,4-Dihydroxymandelaldehyde; 3-Methoxy-4-hydroxyphenylacetaldehyde; 3-Methoxy-4-hydroxyphenylglycolaldehyde; 3-Methoxytyramine; L-Metanephrine; L-Normetanephrine; 3-O-Methylgallate; Phenylpropanoate; 5-Hydroxyindoleacetaldehyde; 5-Hydroxyindoleacetate; 3-Hydroxykynurenamine.
Boundary reactions, extracellular, closed by default: Quinoline-4,8-diol; Cinnavalininate; 5-Hydroxy-N-formylkynurenine; 5-Hydroxykynurenine; Formylanthranilate; Homoisocitrate; 3-Aminopropanal; 3-Aminopropiononitrile; Selenite; Selenocysteine; Se-Methylselenocysteine; Se-Adenosylselenomethionine; Se-Adenosylselenohomocysteine; 5-L-Glutamyl-Se-methylselenocysteine; Selenate; Selenohomocysteine; Selenocystathionine; Methaneselenol; gamma-Glutamyl-beta-cyanoalanine; Cyanohydrin; Cyanoglycoside; R-S-Alanine; R-S-Cysteinylglycine; UroporphyrinogenI; CoproporphyrinogenI; Cobinamide; Sirohydrochlorin; 3-Octaprenyl-4-hydroxybenzoate; 2-Octaprenylphenol; 2-Octaprenyl-6-hydroxyphenol; 2-Octaprenyl-6-methoxyphenol; Menaquinol; L-Selenocysteine; 2-Coumarinate; beta-D-Glucosyl-2-coumarinate; Iminoaspartate; Nicotinate D-ribonucleoside; 5-Glutamyl-taurine; Reduced Vitamin K; 2-Hydroxyphenylacetate; N-Succinyl-L-glutamate; L-4-Hydroxyglutamatesemialdehyde; (2R)-2-hydroxy-4-oxopentanedioate; (2S,4R)-2-amino-4-hydroxypentanedioate; LTD4; 15(S)-HPETE; 2-Propyn-1-al; NA 1986; (2R)-3-hydroxy-2-methylpropanoate; (2S)-2-methyl-3-oxopropanoate; 2-Aceto-2-hydroxybutanoate; 2,3-Dihydroxy-3-methylvalerate; (2S)-2-hydroxy-2-methyl-3-oxobutanoate; D-erythro-3-Methylmalate; 4-Hydroxy-L-threonine; 6-Oxohexanoate; 6-Hydroxyhexanoate; Adipate; gamma-Glutamyl-3-aminopropiononitrile; Sulfatide; scyllo-Inositol; S-Glutaryldihydrolipoamide-E; Molybdate; Holo-[carboxylase]; cis-1,2-dihydroxybenzoate; 2-Chloromaleylacetate; Precorrin 4; Precorrin 5; Hydrogenobyrinate diamide; Cob(II)yrinate diamide; Cob(I)yrinate diamide; Adenosyl cobyrinate diamide; Adenosylcobyric acid; Adenosyl cobinamide; Penicilloic acid; Cuminaldehyde; p-Cumate; 4-Chlorobiphenyl; cis-2,3-Dihydro-2,3-dihydroxy-4'-chlorobiphenyl; Biphenyl; cis-2,3-Dihydro-2,3-dihydroxybiphenyl; 1,3,4,6-Tetrachloro-1,4-cyclohexadiene; 2,4,5-Trichloro-2,5-cyclohexadiene-1-ol; 2,5-Dichloro-2,5-cyclohexadiene-1,4-diol; 2,5-Dichlorohydroquinone; trans-1,3-Dichloropropene; cis-1,3-Dichloropropene; trans-3-Chloro-2-propene-1-ol; cis-3-Chloro-2-propene-1-ol; 3-Chloroallyl aldehyde; trans-3-Chloroacrylic acid; cis-3-Chloroacrylic acid; 1,2-Dihydroxy-3-methylcyclohexa-3,5-dienecarboxylate; 4-Methylcyclohexa-3,5-diene-1,2-cis-diol-1-carboxylic acid; 4-Methylcatechol; 1,2-Dihydroxy-6-methylcyclohexa-3,5-dienecarboxylate; Aminoacetaldehyde; Dutch liquid; 2-Chloroethanol; 2-Chloroethanal; Chloroacetic acid; 2-Hydroxy-5-methyl-cis,cis-muconic semialdehyde; 4-Hydroxy-2-oxohexanoate; TCE; Nitrobenzol; Chloral hydrate; beta-BHC; Isoniazid; 2-Hydroxy-6-oxoocta-2,4,7-trienoate; Protoanemonin; cis-Acetylacrylate; p-Dichlorobenzene; 3,6-Dichloro-cis-1,2-dihydroxycyclohexa-3,5-diene; Ethylenzene; 2-Hydroxy-6-oxo-octa-2,4-dienoate; m-toluate; o-Toluate; 2-Hydroxy-5-methyl-cis,cis-muconate; 2-Oxo-5-methyl-cis-muconate; Trichloroethanol; Citalopram; Thioguanine; 3-(methylthio)propionate; (R)-Amygdalin; Lotaustralin; (6S)-H4PteGlu2; Benzamide; methanesulfonate; 2-Hydroxy-cis-hex-2,4-dienoate; ADC; Sulfite; N-Cyclohexylformamide; Cyclohexyl isocyanide; Cobalt-precorrin 4; cis-3-(3-carboxyethyl)-3,5-cyclohexadiene-1,2-diol; 5-Hydroxyisourate; Perillic acid; 5-Hydroxyconiferyl alcohol; 5-Hydroxy-2-oxo-4-ureido-2,5-dihydro-1H-imidazole-5-carboxylate; 1-Oxa-2-oxo-3-hydroxycycloheptane; 3-Coumaric acid; cis-3-(3-Carboxyethenyl)-3,5-cyclohexadiene-1,2-diol; 2,3-dihydroxicinnamic acid; 2-Hydroxy-6-ketononatrienedioate; 2,5-Dichloro-carboxymethylenebut-2-en-4-olide; 2,5-Dichloro-4-oxohex-2-enedioate; trans-4-Carboxymethylenebut-2-en-4-olide; Demethylphylloquinone; SQDG; 3-Methylsalicylate.
Boundary reactions, extracellular, closed by default: 1-Naphthalenemethanol; 1-Naphthaldehyde; 2-Naphthaldehyde; m-Cresotic acid; 4-Hydroxymethylsalicylate; 4-Hydroxymethylcatechol; Anthracene; (R)-3-Hydroxy-3-methyl-2-oxopentanoate; fe3; ROOH; Alkanesulfonate; 4a-Hydroxytetrahydrobiopterin; N-Acetyl-L-citrulline; n-Alkanal; C15602; Reduced quinone; hemeO; L-Sorbosonate; gamma-L-Glutamylputrescine; gamma-glutamyl-gamma-butyraldehyde; gamma-Glutamyl-GABA; p-Hydroxyphenyl lignin; Guaiacyl lignin; Syringyl lignin; 5-Hydroxy-guaiacyl lignin; Iminoglycine; C15810; C15812; C15813; C15814; Enzyme N6-(lipoyl)lysine; Dihydrolipoamide-E; S-(3-Methylbutanoyl)-dihydrolipoamide-E; Enzyme N6-(S-[2-methylpropanoyl]dihydrolipoyl)lysine; S-(2-Methylbutanoyl)-dihydrolipoamide-E; 7-Cyano-7-deazaguanine; beta-2,3,4,5,6-Pentachlorocyclohexanol; beta-2,3,5,6-Tetrachloro-1,4-cyclohexanediol; Protein N6-(octanoyl)lysine; Protein N6-(lipoyl)lysine; Co-precorrin-5A; S-Succinyldihydrolipoamide-E; S-Acetyldihydrolipoamide-E; cis-3-Chloroallyl aldehyde; Trinitrotoluene; 4-Hydroxylamino-2,6-dinitrotoluene; 2-Hydroxylamino-4,6-dinitrotoluene; Citronellate; 4-Fluoromuconolactone; 5-Fluoromuconolactone; 3-Fluorocyclohexadiene-cis,cis-1,2-diol-1-carboxylate; 5-Fluorocyclohexadiene-cis,cis-1,2-diol-1-carboxylate; 4-Fluorocyclohexadiene-cis,cis-1,2-diol-1-carboxylate; 6-Fluorocyclohexadiene-cis,cis-1,2-diol-1-carboxylate; 2-Fluorocyclohexadiene-cis,cis-1,2-diol-1-carboxylate; F-; 2-Phenyl-1,3-propanediol monocarbamate; 3-Carbamoyl-2-phenylpropionaldehyde; 2-Oxopimelate; 2-Oxosuberate; 4-Hydroxy-5-phenyltetrahydro-1,3-oxazin-2-one; 5-Phenyl-1,3-oxazinane-2,4-dione; (-)threo-iso(homo)2citrate; (-)threo-iso(homo)3citrate; Demethylcitalopram; Didemethylcitalopram; Citalopram aldehyde; Thiopurine S-methylether; 5-Fluorodihydrouracil; 2-Fluoro-3-ureidopropionic acid; (2-amino-4-oxo-4,7-dihydro-3H-pyrrolo[2,3-d]pyrimidin-5-yl)methanaminium; 9-cis-Retinal; 9-cis-Retinol; L-Arginyl-protein; 4-(L-Alanin-3-yl)-2-hydroxy-cis,cis-muconate 6-semialdehyde; Ethylnitronate; (2S)-2-amino-5-[(3-aminopropyl)amino]pentanoate; (2S)-2-amino-4-[(3-aminopropyl)amino]butanoate; 2,3,5-Trichlorodienelactone; 2,3,5-Trichloromaleylacetate; 2-Chloro-5-methyl-cis-dienelactone; 2-Chloro-5-methylmaleylacetate; 3-Chloro-2-methyldienelactone; 3-Chloro-2-methylmaleylacetate; Octaketide bicyclic intermediate; (2R)-2-Hydroxy-2-methylbutanenitrile; Methylselenic acid; (+)-chiro-inositol; 2,4-Bis(acetamido)-2,4,6-trideoxy-beta-L-altropyranose; 5,7-Bis(acetylamino)-3,5,7,9-tetradeoxy-L-glycero-alpha-L-manno-2-nonulopyranosonic acid; (2Z)-3-(carbamoylamino)prop-2-eneperoxoic acid; 2-amino-4-oxo-3,4,5,6,7,8-hexahydropteridine-6-carboxylate; 2-amino-4-oxo-4,7-dihydro-3H-pyrrolo[2,3-d]pyrimidine-5-carboxylate; (2Z)-3-aminoprop-2-eneperoxoic acid; (2R,3R,4S,5S,6R)-2,3,4,5,6-pentahydroxycyclohexanone; (2Z)-3-aminoprop-2-enoate; (2S,4S)-4-Hydroxy-2,3,4,5-tetrahydrodipicolinate; (R,S)-2,3-butanediol; Peptide L-aspartate; [Ribosomal protein S12]-3-methylthioaspartate; C20829; C20830; C20858; C20889; C20988; C21015; C21016; C21017; C21018; Dihydroneopterin; Thiamin; 4-Tolylcarbinol; C15811; Apoprotein; SAICAR; Alcophosphamide.
Boundary reactions, cytoplasm, leaves the system: Biomass.